# Glycolysis / Gluconeogenesis - Mycobacterium intracellulare ATCC 13950
KEGG pathway mia00010
Organism: Mycobacterium intracellulare ATCC 13950 (Prokaryotes > Bacteria > Actinomycetota > Mycobacterium)
Projected from a reference pathway through KEGG orthologs, so not all of it need apply to this organism.
Class: Metabolism > Carbohydrate metabolism

Glycolysis (Embden-Meyerhof pathway), glucose => pyruvate (module M00001, complete in this genome)
(1) alpha-D-Glucose => alpha-D-Glucose 6-phosphate. ATP + alpha-D-Glucose <=> ADP + alpha-D-Glucose 6-phosphate (R01786, EC 2.7.1.2). Catalysed by glucokinase: OCU_43800. Alternatively: Polyphosphate + alpha-D-Glucose <=> Polyphosphate + alpha-D-Glucose 6-phosphate (R02189, EC 2.7.1.63). Catalysed by polyphosphate glucokinase: OCU_34260.
(2) alpha-D-Glucose 6-phosphate <=> D-Fructose 6-phosphate (R13199, EC 5.3.1.9). Catalysed by glucose-6-phosphate isomerase: OCU_09400.
(3) D-Fructose 6-phosphate => D-Fructose 1,6-bisphosphate. ATP + D-Fructose 6-phosphate <=> ADP + D-Fructose 1,6-bisphosphate (R00756, EC 2.7.1.11). Catalysed by ATP-dependent phosphofructokinase / diphosphate-dependent phosphofructokinase: OCU_36810.
(4) D-Fructose 1,6-bisphosphate <=> Glycerone phosphate + D-Glyceraldehyde 3-phosphate (R01068, EC 4.1.2.13). Catalysed by fructose-bisphosphate aldolase, class I: OCU_51030; fructose-bisphosphate aldolase, class II: OCU_46680.
(5) Glycerone phosphate <=> D-Glyceraldehyde 3-phosphate. D-Glyceraldehyde 3-phosphate <=> Glycerone phosphate (R01015, EC 5.3.1.1). Catalysed by triosephosphate isomerase (TIM): OCU_31800.
(6) D-Glyceraldehyde 3-phosphate <=> 3-Phospho-D-glyceroyl phosphate. D-Glyceraldehyde 3-phosphate + Orthophosphate + NAD+ <=> 3-Phospho-D-glyceroyl phosphate + NADH + H+ (R01061, EC 1.2.1.12). Catalysed by glyceraldehyde 3-phosphate dehydrogenase (phosphorylating): OCU_31820.
(7) 3-Phospho-D-glyceroyl phosphate <=> 3-Phospho-D-glycerate. ATP + 3-Phospho-D-glycerate <=> ADP + 3-Phospho-D-glyceroyl phosphate (R01512, EC 2.7.2.3). Catalysed by phosphoglycerate kinase: OCU_31810.
(8) 3-Phospho-D-glycerate <=> 2-Phospho-D-glycerate. 2-Phospho-D-glycerate <=> 3-Phospho-D-glycerate (R01518, EC 5.4.2.11). Catalysed by 2,3-bisphosphoglycerate-dependent phosphoglycerate mutase: OCU_45260.
(9) 2-Phospho-D-glycerate <=> Phosphoenolpyruvate. 2-Phospho-D-glycerate <=> Phosphoenolpyruvate + H2O (R00658, EC 4.2.1.11). Catalysed by enolase 1/2/3: OCU_10530.
(10) Phosphoenolpyruvate => Pyruvate. ATP + Pyruvate <=> ADP + Phosphoenolpyruvate (R00200, EC 2.7.1.40). Catalysed by pyruvate kinase: OCU_30030.

Gluconeogenesis, oxaloacetate => fructose-6P (module M00003, complete in this genome)
(1) Oxaloacetate => Phosphoenolpyruvate. GTP + Oxaloacetate <=> GDP + Phosphoenolpyruvate + CO2 (R00431, EC 4.1.1.32). Catalysed by phosphoenolpyruvate carboxykinase (GTP): OCU_48820. Alternatively: ITP + Oxaloacetate <=> IDP + Phosphoenolpyruvate + CO2 (R00726, EC 4.1.1.32). Catalysed by phosphoenolpyruvate carboxykinase (GTP): OCU_48820.
(2) Phosphoenolpyruvate <=> 2-Phospho-D-glycerate. Reaction R00658 (OCU_10530), as in step 9 of module M00001.
(3) 2-Phospho-D-glycerate <=> 3-Phospho-D-glycerate. Reaction R01518 (OCU_45260), as in step 8 of module M00001.
(4) 3-Phospho-D-glycerate <=> 3-Phospho-D-glyceroyl phosphate. Reaction R01512 (OCU_31810), as in step 7 of module M00001.
(5) 3-Phospho-D-glyceroyl phosphate <=> D-Glyceraldehyde 3-phosphate. Reaction R01061 (OCU_31820), as in step 6 of module M00001.
(6) D-Glyceraldehyde 3-phosphate <=> Glycerone phosphate. Reaction R01015 (OCU_31800), as in step 5 of module M00001.
(7) Glycerone phosphate + D-Glyceraldehyde 3-phosphate <=> D-Fructose 1,6-bisphosphate. Reaction R01068 (OCU_51030, OCU_46680), as in step 4 of module M00001.
(8) D-Fructose 1,6-bisphosphate => D-Fructose 6-phosphate. D-Fructose 1,6-bisphosphate + H2O <=> D-Fructose 6-phosphate + Orthophosphate (R00762, EC 3.1.3.11). Catalysed by fructose-1,6-bisphosphatase II: OCU_11260.

Pyruvate oxidation, pyruvate => acetyl-CoA (module M00307, complete in this genome)
(1) Pyruvate + Thiamin diphosphate => 2-(alpha-Hydroxyethyl)thiamine diphosphate. Pyruvate + Thiamin diphosphate <=> 2-(alpha-Hydroxyethyl)thiamine diphosphate + CO2 (R00014, EC 1.2.4.1). Catalysed by pyruvate dehydrogenase E1 component: OCU_22010.
(2) 2-(alpha-Hydroxyethyl)thiamine diphosphate + Enzyme N6-(lipoyl)lysine <=> [Dihydrolipoyllysine-residue acetyltransferase] S-acetyldihydrolipoyllysine + Thiamin diphosphate (R03270, EC 1.2.4.1). Catalysed by pyruvate dehydrogenase E1 component: OCU_22010.
(3) [Dihydrolipoyllysine-residue acetyltransferase] S-acetyldihydrolipoyllysine <=> Acetyl-CoA + Enzyme N6-(dihydrolipoyl)lysine. Acetyl-CoA + Enzyme N6-(dihydrolipoyl)lysine <=> CoA + [Dihydrolipoyllysine-residue acetyltransferase] S-acetyldihydrolipoyllysine (R02569, EC 2.3.1.12). Catalysed by pyruvate dehydrogenase E2 component (dihydrolipoyllysine-residue acetyltransferase): OCU_22430.
* Alternative to steps 1-3: Pyruvate => Acetyl-CoA. Pyruvate + CoA + NAD+ <=> Acetyl-CoA + CO2 + NADH + H+ (R00209, EC 1.2.1.104). Catalysed by pyruvate dehydrogenase E1 component: OCU_22010; dihydrolipoyl dehydrogenase: OCU_45540; pyruvate dehydrogenase E2 component (dihydrolipoyllysine-residue acetyltransferase): OCU_22430. Alternatively: 2 Reduced ferredoxin + Acetyl-CoA + CO2 + 2 H+ <=> 2 Oxidized ferredoxin + Pyruvate + CoA (R01196, EC 1.2.7.11). Catalysed by 2-oxoglutarate/2-oxoacid ferredoxin oxidoreductase subunit alpha: OCU_17980; 2-oxoglutarate/2-oxoacid ferredoxin oxidoreductase subunit beta: OCU_17990.
(4) Enzyme N6-(dihydrolipoyl)lysine <=> Enzyme N6-(lipoyl)lysine. Enzyme N6-(dihydrolipoyl)lysine + NAD+ <=> Enzyme N6-(lipoyl)lysine + NADH + H+ (R07618, EC 1.8.1.4). Catalysed by dihydrolipoyl dehydrogenase: OCU_45540.

Further reactions
* alpha-D-Glucose <=> beta-D-Glucose (R01602, EC 5.1.3.3). Catalysed by aldose 1-epimerase: OCU_46820.
* beta-D-Glucose => beta-D-Glucose 6-phosphate. ATP + beta-D-Glucose <=> ADP + beta-D-Glucose 6-phosphate (R01600, EC 2.7.1.2). Catalysed by glucokinase: OCU_43800.
* beta-D-Glucose => beta-D-Glucose 6-phosphate. Polyphosphate + beta-D-Glucose <=> Polyphosphate + beta-D-Glucose 6-phosphate (R02187, EC 2.7.1.63). Catalysed by polyphosphate glucokinase: OCU_34260.
* alpha-D-Glucose 6-phosphate <=> beta-D-Glucose 6-phosphate (R02739, EC 5.3.1.9). Catalysed by glucose-6-phosphate isomerase: OCU_09400.
* alpha-D-Glucose 6-phosphate <=> beta-D-Fructose 6-phosphate (R02740, EC 5.3.1.9). Catalysed by glucose-6-phosphate isomerase: OCU_09400.
* D-Fructose 6-phosphate <=> D-Fructose 1,6-bisphosphate. Diphosphate + D-Fructose 6-phosphate <=> Orthophosphate + D-Fructose 1,6-bisphosphate (R00764, EC 2.7.1.90). Catalysed by ATP-dependent phosphofructokinase / diphosphate-dependent phosphofructokinase: OCU_36810.
* Pyruvate <=> Phosphoenolpyruvate. ATP + Pyruvate + Orthophosphate <=> AMP + Phosphoenolpyruvate + Diphosphate (R00206, EC 2.7.9.1). Catalysed by pyruvate, orthophosphate dikinase: OCU_11570.
* Acetate => Acetyl-CoA. ATP + Acetate + CoA <=> AMP + Diphosphate + Acetyl-CoA (R00235, EC 6.2.1.1). Catalysed by acetyl-CoA synthetase: OCU_04130.
* Acetaldehyde <=> Acetate. Acetaldehyde + NAD+ + H2O <=> Acetate + NADH + H+ (R00710, EC 1.2.1.3). Catalysed by aldehyde dehydrogenase (NAD+): OCU_13910, OCU_06090, OCU_48610, OCU_50240, OCU_49670, OCU_08010, OCU_12460, OCU_33900, OCU_13130, OCU_14740, OCU_08200, OCU_19220, OCU_11780, OCU_17300.
* Acetaldehyde <=> Acetate. Acetaldehyde + NADP+ + H2O <=> Acetate + NADPH + H+ (R00711, EC 1.2.1.-). Catalysed by aldehyde dehydrogenase: OCU_45580.
* Ethanol <=> Acetaldehyde. Ethanol + NADP+ <=> Acetaldehyde + NADPH + H+ (R00746, EC 1.1.1.2). Catalysed by alcohol dehydrogenase (NADP+): OCU_37450.
* Ethanol <=> Acetaldehyde. Ethanol + NAD+ <=> Acetaldehyde + NADH + H+ (R00754, EC 1.1.1.1). Catalysed by S-(hydroxymethyl)glutathione dehydrogenase / alcohol dehydrogenase: OCU_21070, OCU_06020; alcohol dehydrogenase, propanol-preferring: OCU_26730.
* D-Glucose 1-phosphate <=> alpha-D-Glucose 6-phosphate (R00959, EC 5.4.2.2). Catalysed by phosphoglucomutase: OCU_38110.

Modules complete in this genome
* Glycolysis, core module involving three-carbon compounds (M00002)
* Gluconeogenesis, oxaloacetate => fructose-6P (M00003)
* Glycolysis (Embden-Meyerhof pathway), glucose => pyruvate (M00001)
* Pyruvate oxidation, pyruvate => acetyl-CoA (M00307)
